One subsystem of Path2Models BMID000000140435, a genome-scale metabolic model of Pseudomonas putida (strain F1 / ATCC 700007): 3 reactions and 9 genes.
The model assigns no subsystems; reactions are grouped by the KEGG pathway of their KEGG reaction, so a group may be only a fragment of its pathway. Arrows are two-way because the pipeline did not curate directions.

reaction | equation | compartment | EC | gene rule | PMID
Aldehyde:NAD+ oxidoreductase | H2O + perillyl aldehyde + NAD(+) <-> 2 H(+) + NADH(2-) + perillate | intracellular | 1.2.1.3 | Pput_0584 or Pput_3058 or Pput_3083 or Pput_5168 | -
trans-2-Methyl-5-isopropylhexa-2,5-dienoyl-CoA hydro-lyase | 3-Hydroxy-2,6-dimethyl-5-methylene-heptanoyl-CoA <-> trans-2-Methyl-5-isopropylhexa-2,5-dienoyl-CoA + H2O | intracellular | 4.2.1.17 | Pput_1808 or Pput_2475 or Pput_3521 or Pput_3606 or Pput_3865 | -
cis-2-Methyl-5-isopropylhexa-2,5-dienoyl-CoA hydro-lyase | 3-Hydroxy-2,6-dimethyl-5-methylene-heptanoyl-CoA <-> cis-2-Methyl-5-isopropylhexa-2,5-dienoyl-CoA + H2O | intracellular | 4.2.1.17 | Pput_1808 or Pput_2475 or Pput_3521 or Pput_3606 or Pput_3865 | -

Subsystem: Limonene and pinene degradation